A KEGG organism pathway
Organism: Pseudomonas syringae CC1557 (Prokaryotes > Bacteria > other Gammaproteobacteria > Pseudomonas)
Projected from a reference pathway through KEGG orthologs, so not all of it need apply to this organism.

## Reaction sequence 1 (genes listed for only part of it)
1) L-Leucine <=> 4-Methyl-2-oxopentanoate. L-Leucine + 2-Oxoglutarate <=> 4-Methyl-2-oxopentanoate + L-Glutamate (R01090, EC 2.6.1.42). Catalysed by branched-chain amino acid aminotransferase: N018_19910.
2) 4-Methyl-2-oxopentanoate + Enzyme N6-(lipoyl)lysine => [Dihydrolipoyllysine-residue (2-methylpropanoyl)transferase] S-(3-methylbutanoyl)dihydrolipoyllysine. Reaction R07601 then R07602. No gene is listed for this step.
3) [Dihydrolipoyllysine-residue (2-methylpropanoyl)transferase] S-(3-methylbutanoyl)dihydrolipoyllysine => 3-Methylbutanoyl-CoA + Enzyme N6-(dihydrolipoyl)lysine. Reaction R04097. No gene is listed for this step.
4) Enzyme N6-(dihydrolipoyl)lysine => Enzyme N6-(lipoyl)lysine. Enzyme N6-(dihydrolipoyl)lysine + NAD+ <=> Enzyme N6-(lipoyl)lysine + NADH + H+ (R07618, EC 1.8.1.4). Catalysed by dihydrolipoyl dehydrogenase: N018_09385.
5) From the product of step 3: 3-Methylbutanoyl-CoA => 3-Methylcrotonyl-CoA. 3-Methylbutanoyl-CoA + FAD <=> 3-Methylcrotonyl-CoA + FADH2 (R04095, EC 1.3.8.4, 1.3.8.7). Catalysed by acyl-CoA dehydrogenase: N018_14900; isovaleryl-CoA dehydrogenase: N018_14925.
6) 3-Methylcrotonyl-CoA => 3-Methylglutaconyl-CoA. ATP + 3-Methylcrotonyl-CoA + HCO3- <=> ADP + Orthophosphate + 3-Methylglutaconyl-CoA (R04138, EC 6.4.1.4). Catalysed by 3-methylcrotonyl-CoA carboxylase alpha subunit: N018_14940; 3-methylcrotonyl-CoA carboxylase beta subunit: N018_14930.
7) 3-Methylglutaconyl-CoA <=> (S)-3-Hydroxy-3-methylglutaryl-CoA. (S)-3-Hydroxy-3-methylglutaryl-CoA <=> 3-Methylglutaconyl-CoA + H2O (R02085, EC 4.2.1.18). Catalysed by methylglutaconyl-CoA hydratase: N018_14935.
8) (S)-3-Hydroxy-3-methylglutaryl-CoA => Acetoacetate. (S)-3-Hydroxy-3-methylglutaryl-CoA <=> Acetyl-CoA + Acetoacetate (R01360, EC 4.1.3.4). Catalysed by hydroxymethylglutaryl-CoA lyase: N018_14915.

## Further reactions
  Propanoyl-CoA => (S)-Methylmalonyl-CoA. ATP + Propanoyl-CoA + HCO3- <=> ADP + Orthophosphate + (S)-Methylmalonyl-CoA (R01859, EC 6.4.1.3). Catalysed by acetyl-CoA/propionyl-CoA/long-chain acyl-CoA carboxylase, biotin carboxylase, biotin carboxyl carrier protein: N018_23615.
  (S)-2-Methylbutanoyl-CoA => 2-Methylbut-2-enoyl-CoA. (S)-2-Methylbutanoyl-CoA + Acceptor <=> 2-Methylbut-2-enoyl-CoA + Reduced acceptor (R03172, EC 1.3.8.7). Catalysed by acyl-CoA dehydrogenase: N018_14900.
  2-Methylbut-2-enoyl-CoA => (2S,3S)-3-Hydroxy-2-methylbutanoyl-CoA. (2S,3S)-3-Hydroxy-2-methylbutanoyl-CoA <=> 2-Methylbut-2-enoyl-CoA + H2O (R04204, EC 4.2.1.17). Catalysed by enoyl-CoA hydratase: N018_15030, N018_08745, N018_11390; 3-hydroxyacyl-CoA dehydrogenase / enoyl-CoA hydratase / 3-hydroxybutyryl-CoA epimerase / enoyl-CoA isomerase: fadB (N018_16510).
  (2S,3S)-3-Hydroxy-2-methylbutanoyl-CoA <=> 2-Methylacetoacetyl-CoA. (2S,3S)-3-Hydroxy-2-methylbutanoyl-CoA + NAD+ <=> 2-Methylacetoacetyl-CoA + NADH + H+ (R04203, EC 1.1.1.35). Catalysed by 3-hydroxyacyl-CoA dehydrogenase / enoyl-CoA hydratase / 3-hydroxybutyryl-CoA epimerase / enoyl-CoA isomerase: fadB.
  2-Methylacetoacetyl-CoA => Propanoyl-CoA + Acetyl-CoA. Propanoyl-CoA + Acetyl-CoA <=> CoA + 2-Methylacetoacetyl-CoA (R00927, EC 2.3.1.16). Catalysed by acetyl-CoA acyltransferase: fadA (N018_16505).
  Acetyl-CoA <=> Acetoacetyl-CoA. 2 Acetyl-CoA <=> CoA + Acetoacetyl-CoA (R00238, EC 2.3.1.16, 2.3.1.9). Catalysed by acetyl-CoA C-acetyltransferase: N018_21570, N018_03645, N018_11385; acetyl-CoA acyltransferase: fadA.
  2-Methylpropanoyl-CoA => 2-Methylprop-2-enoyl-CoA. 2-Methylpropanoyl-CoA + Acceptor <=> 2-Methylprop-2-enoyl-CoA + Reduced acceptor (R02661, EC 1.3.8.7). Catalysed by acyl-CoA dehydrogenase: N018_14900.
  2-Methylprop-2-enoyl-CoA => (S)-3-Hydroxyisobutyryl-CoA. 2-Methylprop-2-enoyl-CoA + H2O <=> (S)-3-Hydroxyisobutyryl-CoA (R04224, EC 4.2.1.17). Catalysed by enoyl-CoA hydratase: N018_15030, N018_08745, N018_11390; 3-hydroxyacyl-CoA dehydrogenase / enoyl-CoA hydratase / 3-hydroxybutyryl-CoA epimerase / enoyl-CoA isomerase: fadB.
  (S)-3-Hydroxyisobutyrate <=> (S)-Methylmalonate semialdehyde. (S)-3-Hydroxyisobutyrate + NAD+ <=> (S)-Methylmalonate semialdehyde + NADH + H+ (R05066, EC 1.1.1.31). Catalysed by 3-hydroxyisobutyrate dehydrogenase: N018_03885, N018_07860.
  (S)-Methylmalonate semialdehyde => Methylmalonate. (S)-Methylmalonate semialdehyde + NAD+ + H2O <=> Methylmalonate + NADH + H+ (R03869, EC 1.2.1.3). Catalysed by aldehyde dehydrogenase (NAD+): N018_17140, N018_07865, N018_07915.
  3-Methylcrotonyl-CoA <=> 3-Hydroxyisovaleryl-CoA. 3-Hydroxyisovaleryl-CoA <=> 3-Methylcrotonyl-CoA + H2O (R04137, EC 4.2.1.17). Catalysed by enoyl-CoA hydratase: N018_15030, N018_08745, N018_11390; 3-hydroxyacyl-CoA dehydrogenase / enoyl-CoA hydratase / 3-hydroxybutyryl-CoA epimerase / enoyl-CoA isomerase: fadB.
  Acetoacetate <=> Acetoacetyl-CoA. Succinyl-CoA + Acetoacetate <=> Succinate + Acetoacetyl-CoA (R00410, EC 2.8.3.5). Catalysed by 3-oxoacid CoA-transferase subunit A: N018_16235; 3-oxoacid CoA-transferase subunit B: N018_16240.
  L-Valine <=> 3-Methyl-2-oxobutanoic acid. L-Valine + 2-Oxoglutarate <=> 3-Methyl-2-oxobutanoic acid + L-Glutamate (R01214, EC 2.6.1.42). Catalysed by branched-chain amino acid aminotransferase: N018_19910.
  2-Methyl-3-oxopropanoate => Propanoyl-CoA. 2-Methyl-3-oxopropanoate + CoA + NAD+ <=> Propanoyl-CoA + CO2 + NADH + H+ (R00922, EC 1.2.1.27). Catalysed by malonate-semialdehyde dehydrogenase (acetylating) / methylmalonate-semialdehyde dehydrogenase: N018_16415, N018_03800, N018_03880.
  L-Isoleucine <=> (S)-3-Methyl-2-oxopentanoic acid. L-Isoleucine + 2-Oxoglutarate <=> (S)-3-Methyl-2-oxopentanoic acid + L-Glutamate (R02199, EC 2.6.1.42). Catalysed by branched-chain amino acid aminotransferase: N018_19910.
  L-3-Aminoisobutanoate <=> (S)-Methylmalonate semialdehyde. L-Alanine + (S)-Methylmalonate semialdehyde <=> Pyruvate + L-3-Aminoisobutanoate (R04187, EC 2.6.1.18). Catalysed by beta-alanine--pyruvate transaminase: N018_03795.
  L-3-Aminoisobutanoate <=> (S)-Methylmalonate semialdehyde. L-3-Aminoisobutanoate + 2-Oxoglutarate <=> (S)-Methylmalonate semialdehyde + L-Glutamate (R04188, EC 2.6.1.22). Catalysed by 4-aminobutyrate aminotransferase / (S)-3-amino-2-methylpropionate transaminase / 5-aminovalerate transaminase: N018_24790, N018_07910.

The pathway described above: Valine, leucine and isoleucine degradation - Pseudomonas syringae CC1557
KEGG pathway psyr00280
Class: Metabolism > Amino acid metabolism
